Reactions with no subsystem in Lactiplantibacillus plantarum (part 1 of 2)
Subsystem of Lactobacillus plantarum strain RI-048 (Tjmoutinho/Lactobacillus), a genome-scale metabolic model of Lactiplantibacillus plantarum. It holds 281 reactions and 249 genes.

1. N-Acyl-L-aspartate amidohydrolase, EC 3.5.1.15
   H2O + N-Acyl-L-aspartate <-> L-Aspartate + Carboxylic acid  (cytosol)
   Genes: 1590_._358_._peg_._1976 or 1590_._358_._peg_._3130

2. aminopeptidase, EC 3.4.13.18
   H2O + gly-asp-L <-> Glycine + L-Aspartate  (cytosol)
   Genes: 1590_._358_._peg_._2666 or 1590_._358_._peg_._2448

3. Gly-Phe aminopeptidase, EC 3.4.11.2
   H2O + Gly-Phe <-> Glycine + L-Phenylalanine  (cytosol)
   Genes: 1590_._358_._peg_._2666 or 1590_._358_._peg_._2448

4. aminopeptidase, EC 3.4.13.18
   H2O + L-alanylglycine <-> Glycine + L-Alanine  (cytosol)
   Genes: 1590_._358_._peg_._2666 or 1590_._358_._peg_._2448

5. Gly-Try aminopeptidase, EC 3.4.11.2
   H2O + Gly-Tyr <-> Glycine + L-Tyrosine  (cytosol)
   Genes: 1590_._358_._peg_._2666 or 1590_._358_._peg_._2448

6. aminopeptidase, EC 3.4.13.18
   H2O + Gly-Gln <-> Glycine + L-Glutamine  (cytosol)
   Genes: 1590_._358_._peg_._2666 or 1590_._358_._peg_._2448

7. Gly-Cys aminopeptidase, EC 3.4.11.2
   H2O + Gly-Cys <-> Glycine + L-Cysteine  (cytosol)
   Genes: 1590_._358_._peg_._2666 or 1590_._358_._peg_._2448

8. methionyl aminopeptidase
   H2O + gly-glu-L <-> L-Glutamate + Glycine  (cytosol)
   Genes: 1590_._358_._peg_._2666 or 1590_._358_._peg_._2448

9. 10-Formyltetrahydrofolate:L-glutamate ligase (ADP-forming), EC 6.3.2.12, 6.3.2.17
   ATP + L-Glutamate + 10-Formyltetrahydrofolate -> ADP + Phosphate + H+ + 10-Formyl-THF-L-glutamate  (cytosol)
   Genes: (1590_._358_._peg_._2737 or 1590_._358_._peg_._396) and (1590_._358_._peg_._2737 or 1590_._358_._peg_._396)

10. methionyl aminopeptidase
   H2O + ala-L-glu-L <-> L-Glutamate + L-Alanine  (cytosol)
   Genes: 1590_._358_._peg_._2666 or 1590_._358_._peg_._2448

11. 4-Hydroxy-L-glutamate:2-oxoglutarate aminotransferase, EC 2.6.1.23
   2-Oxoglutarate + 4-Hydroxy-L-glutamate <-> L-Glutamate + 4-Hydroxy-2-oxoglutarate  (cytosol)
   Genes: 1590_._358_._peg_._1429 or 1590_._358_._peg_._1430 or 1590_._358_._peg_._1790 or 1590_._358_._peg_._273 or 1590_._358_._peg_._2975 or 1590_._358_._peg_._342 or 1590_._358_._peg_._344

12. ATP:L-glutamate 1-phosphotransferase, EC 2.7.2.13
   ATP + L-Glutamate + H+ <-> ADP + L-Glutamyl 1-phosphate  (cytosol)
   Genes: 1590_._358_._peg_._198

13. GramPositiveBiomass auto biomass
   41.2914 ATP + 0.00793966 NAD + 0.00793966 NADP + 0.00793966 CoA + 0.00793966 FAD + 0.00793966 Pyridoxal phosphate + 0.00793966 S-Adenosyl-L-methionine + 0.261005 L-Glutamate + 0.00793966 Heme + 0.00793966 Mn2+ + 0.409331 Glycine + 0.00793966 Zn2+ + 0.267561 L-Alanine + 0.0424026 GTP + 0.323695 L-Lysine + 0.148326 L-Aspartate + 0.00793966 GSH + 0.00793966 Sulfate + 0.193398 L-Arginine + 0.0261242 CTP + 0.261005 L-Glutamine + 0.216753 L-Serine + 0.00793966 TPP + 0.00793966 Cu2+ + 0.113498 L-Methionine + 0.0282247 UTP + 0.00793966 Ca2+ + 0.0544956 L-Tryptophan + 0.176189 L-Phenylalanine + 41.257 H+ + 0.11104 L-Tyrosine + 0.056954 L-Cysteine + 0.00793966 Tetrahydrofolate + 0.00793966 Cl- + 0.34746 L-Leucine + 0.014921 dATP + 0.00793966 Putrescine + 0.0819482 L-Histidine + 0.161028 L-Proline + 0.148326 L-Asparagine + 0.00793966 Co2+ + 0.307716 L-Valine + 0.186842 L-Threonine + 0.00793966 Calomide + 0.00793966 10-Formyltetrahydrofolate + 0.00793966 K+ + 0.00793966 Riboflavin + 0.011954 dGTP + 0.00793966 Mg + 0.00793966 Spermidine + 0.270429 L-Isoleucine + 0.00793966 5-Methyltetrahydrofolate + 0.011954 dCTP + 0.014921 TTP + 0.00793966 Siroheme + 0.00180606 Bactoprenyl diphosphate + 0.00793966 Fe2+ + 0.00793966 fe3 + 0.00180606 tcam + 0.00793966 ACP + 0.00793966 2-Demethylmenaquinone 8 + 0.00793966 Menaquinone 8 + 0.00858713 phosphatidylethanolamine dioctadecanoyl + 0.00858713 Phosphatidylglycerol dioctadecanoyl + 0.00793966 Ubiquinone-8 + 0.00180606 Peptidoglycan polymer (n subunits) + 0.00180606 glycerol teichoic acid (n=45), linked, unsubstituted + 0.00180606 glycerol teichoic acid (n=45), linked, D-ala substituted + 0.00180606 glycerol teichoic acid (n=45), linked, glucose substituted + 0.00858713 Diisoheptadecanoylphosphatidylethanolamine + 0.00858713 Dianteisoheptadecanoylphosphatidylethanolamine + 0.00858713 Diisoheptadecanoylphosphatidylglycerol + 0.00858713 Dianteisoheptadecanoylphosphatidylglycerol + 0.00180606 Stearoyllipoteichoic acid (n=24), linked, unsubstituted + 0.00180606 Isoheptadecanoyllipoteichoic acid (n=24), linked, unsubstituted + 0.00180606 Anteisoheptadecanoyllipoteichoic acid (n=24), linked, unsubstituted + 0.00180606 Stearoyllipoteichoic acid (n=24), linked, glucose substituted + 0.00180606 Isoheptadecanoyllipoteichoic acid (n=24), linked, glucose substituted + 0.00180606 Anteisoheptadecanoyllipoteichoic acid (n=24), linked, glucose substituted + 0.00180606 Stearoyllipoteichoic acid (n=24), linked, N-acetyl-D-glucosamine + 0.00180606 Isoheptadecanoyllipoteichoic acid (n=24), linked, N-acetyl-D-glucosamine + 0.00180606 Anteisoheptadecanoyllipoteichoic acid (n=24), linked, N-acetyl-D-glucosamine + 0.00180606 Stearoyllipoteichoic acid (n=24), linked, D-alanine substituted + 0.00180606 Isoheptadecanoyllipoteichoic acid (n=24), linked, D-alanine substituted + 0.00180606 Anteisoheptadecanoyllipoteichoic acid (n=24), linked, D-alanine substituted + 0.00858713 Stearoylcardiolipin (B. subtilis) + 0.00858713 Isoheptadecanoylcardiolipin (B. subtilis) + 0.00858713 Anteisoheptadecanoylcardiolipin (B. subtilis) + Protein biosynthesis + DNA replication + RNA transcription -> 45.354 H2O + 41.257 ADP + 41.2491 Phosphate + 0.184896 PPi + 0.00793966 Dimethylbenzimidazole + 0.00793966 Cobinamide + Biomass + 0.00793966 apo-ACP + 0.00722423 Peptidoglycan polymer (n-1 subunits)  (cytosol)

14. Teichoic acid (glucose substituted) export, EC 3.6.3.40
   Prenol-45n teichoic acid-glucose substituted + Peptidoglycan polymer (n-1 subunits) <-> H+ + Undecaprenylphosphate + glycerol teichoic acid (n=45), linked, glucose substituted  (cytosol)
   Genes: 1590_._358_._peg_._1580 and 1590_._358_._peg_._1581

15. Teichoic acid (unsubstituted) export, EC 3.6.3.40
   Prenol-45n teichoic acid + Peptidoglycan polymer (n-1 subunits) <-> H+ + Undecaprenylphosphate + glycerol teichoic acid (n=45), linked, unsubstituted  (cytosol)
   Genes: 1590_._358_._peg_._1580 and 1590_._358_._peg_._1581

16. Teichoic acid (D-alanine substituted) export, EC 3.6.3.40
   Prenol-45n teichoic acid-alanine substituted + Peptidoglycan polymer (n-1 subunits) <-> H+ + Undecaprenylphosphate + glycerol teichoic acid (n=45), linked, D-ala substituted  (cytosol)
   Genes: 1590_._358_._peg_._1580 and 1590_._358_._peg_._1581

17. Peptidoglycan subunit synthesis
   Undecaprenyl-diphospho-N-acetylmuramoyl--N-acetylglucosamine-L-ala-D-glu-meso-2-6-diaminopimeloyl-D-ala-D-ala + Peptidoglycan polymer (n-1 subunits) <-> Bactoprenyl diphosphate + Peptidoglycan polymer (n subunits)  (cytosol)
   Genes: 1590_._358_._peg_._1801 or 1590_._358_._peg_._339

18. methionyl aminopeptidase
   H2O + ala-L-Thr-L <-> L-Alanine + L-Threonine  (cytosol)
   Genes: 1590_._358_._peg_._2666 or 1590_._358_._peg_._2448

19. aminopeptidase, EC 3.4.13.18
   H2O + Ala-Gln <-> L-Alanine + L-Glutamine  (cytosol)
   Genes: 1590_._358_._peg_._2666 or 1590_._358_._peg_._2448

20. aminopeptidase, EC 3.4.13.18
   H2O + ala-L-asp-L <-> L-Alanine + L-Aspartate  (cytosol)
   Genes: 1590_._358_._peg_._2666 or 1590_._358_._peg_._2448

21. aminopeptidase, EC 3.4.13.18
   H2O + Ala-His <-> L-Alanine + L-Histidine  (cytosol)
   Genes: 1590_._358_._peg_._2666 or 1590_._358_._peg_._2448

22. methionyl aminopeptidase
   H2O + H+ + met-L-ala-L <-> L-Alanine + L-Methionine  (cytosol)
   Genes: 1590_._358_._peg_._2666 or 1590_._358_._peg_._2448

23. aminopeptidase, EC 3.4.13.18
   H2O + Gly-Met <-> Glycine + L-Methionine  (cytosol)
   Genes: 1590_._358_._peg_._2666 or 1590_._358_._peg_._2448

24. Gly-Leu aminopeptidase, EC 3.4.11.2
   H2O + Gly-Leu <-> Glycine + L-Leucine  (cytosol)
   Genes: 1590_._358_._peg_._2666 or 1590_._358_._peg_._2448

25. Glycodeoxycholate amidohydrolase, EC 3.5.1.24
   H2O + Glycodeoxycholate <-> Glycine + Deoxycholate  (cytosol)
   Genes: 1590_._358_._peg_._760

26. methionyl aminopeptidase
   H2O + gly-asn-L <-> Glycine + L-Asparagine  (cytosol)
   Genes: 1590_._358_._peg_._2666 or 1590_._358_._peg_._2448

27. Taurodeoxycholate amidohydrolase, EC 3.5.1.24
   H2O + Taurodeoxycholate <-> Taurine + Deoxycholate  (cytosol)
   Genes: 1590_._358_._peg_._760

28. L-Histidinol:NAD+ oxidoreductase, EC 1.1.1.23
   H2O + 2 NAD + L-Histidinol <-> 2 NADH + 3 H+ + L-Histidine  (cytosol)
   Genes: 1590_._358_._peg_._1938

29. thiazole phosphate synthesis
   ATP + L-Tyrosine + L-Cysteine + 1-deoxy-D-xylulose5-phosphate -> H2O + CO2 + PPi + AMP + L-Alanine + 2 H+ + 4-Methyl-5--2-phosphoethyl-thiazole + 4-Hydroxy-benzylalcohol  (cytosol)
   Genes: 1590_._358_._peg_._2035 or 1590_._358_._peg_._2614

30. O-Succinyl-L-homoserine succinate-lyase (adding cysteine), EC 2.5.1.48
   Succinate + H+ + Cystathionine <-> L-Cysteine + O-Succinyl-L-homoserine  (cytosol)
   Genes: 1590_._358_._peg_._672

31. O-Acylcarnitine acylhydrolase, EC 3.1.1.28
   H2O + O-Acylcarnitine <-> Carboxylic acid + H+ + Carnitine  (cytosol)
   Genes: 1590_._358_._peg_._2066

32. rxn07056, EC 3.5.1.1, 3.5.1.12, 3.5.1.19
   H2O + Amide <-> NH3 + Carboxylic acid  (cytosol)
   Genes: 1590_._358_._peg_._1947 or 1590_._358_._peg_._2128 or 1590_._358_._peg_._499

33. palmitoyl-lipoteichoic acid synthesis (n=24), linked, glucose substituted, EC 2.4.1.52
   24 UDP-glucose + Palmitoyllipoteichoic acid (n=24), linked, unsubstituted <-> 24 UDP + Palmitoyllipoteichoic acid (n=24), linked, glucose substituted  (cytosol)
   Genes: 1590_._358_._peg_._3172 or 1590_._358_._peg_._79 or 1590_._358_._peg_._85 or 1590_._358_._peg_._86

34. [Acyl-carrier-protein] acetyltransferase
   CoA + Myristoyl-ACP <-> Myristoyl-CoA + ACP  (cytosol)
   Genes: 1590_._358_._peg_._2926

35. stearyl-ACP:[acyl-carrier-protein] transferase, EC 2.3.1.3
   CoA + H+ + Octodecanoyl-ACP <-> strcoa + ACP  (cytosol)
   Genes: 1590_._358_._peg_._2926

36. 13-methyl-tetra-decanoyl-ACP:[acyl-carrier-protein] transferase, EC 2.3.1.0
   CoA + 2 H+ + 13-methyl-tetra-decanoyl-ACP <-> fa3coa + ACP  (cytosol)
   Genes: 1590_._358_._peg_._2926

37. 2-methylbutanoyl-CoA:[acyl-carrier-protein] transferase, EC 2.3.1.0
   2-Methylbutyryl-CoA + ACP <-> CoA + H+ + 2-methylbutyryl-ACP  (cytosol)
   Genes: 1590_._358_._peg_._2926

38. 4-methyl-3-oxo-hexanoyl-ACP:malonyl-[acyl-carrier-protein] C-acyltransferase (decarboxylating), EC 2.3.1.0
   Malonyl-acyl-carrierprotein- + 2-methylbutyryl-ACP -> CO2 + ACP + 4-methyl-3-oxo-hexanoyl-ACP  (cytosol)
   Genes: (1590_._358_._peg_._148 or 1590_._358_._peg_._2928) and 1590_._358_._peg_._2924

39. 2-methylpropionyl-CoA:[acyl-carrier-protein] transferase, EC 2.3.1.0
   Isobutyryl-CoA + ACP <-> CoA + H+ + isobutyryl-ACP  (cytosol)
   Genes: 1590_._358_._peg_._2926

40. 2-methylpropionyl-ACP:malonyl-[acyl-carrier-protein] C-acyltransferase (decarboxylating), EC 2.3.1.0
   Malonyl-acyl-carrierprotein- + isobutyryl-ACP -> CO2 + ACP + 4-methyl-3-oxo-pentanoyl-ACP  (cytosol)
   Genes: (1590_._358_._peg_._148 or 1590_._358_._peg_._2928) and 1590_._358_._peg_._2924

41. 14-methyl-hexa-decanoyl-ACP:[acyl-carrier-protein] transferase, EC 2.3.1.0
   CoA + 2 H+ + 14-methyl-hexa-decanoyl-ACP <-> fa12coa + ACP  (cytosol)
   Genes: 1590_._358_._peg_._2926

42. anteisoheptadecanoyl-glycerol-3-phosphate O-acyltransferase, EC 2.3.1.15
   Glycerol-3-phosphate + fa12coa -> CoA + 1-anteisoheptadecanoyl-sn-glycerol 3-phosphate  (cytosol)

43. anteisoheptadecanoyl-1-acylglycerol-3-phosphate O-acyltransferase, EC 2.3.1.51
   fa12coa + 1-anteisoheptadecanoyl-sn-glycerol 3-phosphate -> CoA + H+ + 1,2-dianteisoheptadecanoyl-sn-glycerol 3-phosphate  (cytosol)

44. anteisoheptadecanoyl-phosphatidate cytidylyltransferase, EC 2.7.7.41
   CTP + 1,2-dianteisoheptadecanoyl-sn-glycerol 3-phosphate <-> PPi + H+ + CDP-1,2-dianteisoheptadecanoylglycerol  (cytosol)
   Genes: 1590_._358_._peg_._804

45. anteisoheptadecanoyl-CDPdiacylglycerol:sn-glycerol-3-phosphate 3-phosphatidyltransferase, EC 2.7.8.5
   Glycerol-3-phosphate + CDP-1,2-dianteisoheptadecanoylglycerol <-> CMP + Dianteisoheptadecanoylphosphatidylglycerophosphate  (cytosol)
   Genes: 1590_._358_._peg_._2258

46. anteisoheptadecanoyl-Phosphatidylglycerophosphate phosphohydrolase, EC 3.1.3.27
   H2O + Dianteisoheptadecanoylphosphatidylglycerophosphate -> Phosphate + H+ + Dianteisoheptadecanoylphosphatidylglycerol  (cytosol)

47. anteisoheptadecanoyl-cardiolipin synthase
   2 Dianteisoheptadecanoylphosphatidylglycerol -> Glycerol + Anteisoheptadecanoylcardiolipin (B. subtilis)  (cytosol)

48. Glycerophosphodiester phosphodiesterase (Glycerophosphoglycerol), EC 3.1.4.46
   H2O + Glycerophosphoglycerol <-> H+ + Glycerol-3-phosphate + Glycerol  (cytosol)
   Genes: 1590_._358_._peg_._1956 or 1590_._358_._peg_._2463 or 1590_._358_._peg_._695

49. isopentadecanoyl-CDPdiacylglycerol:sn-glycerol-3-phosphate 3-phosphatidyltransferase, EC 2.7.8.5
   Glycerol-3-phosphate + CDP-1,2-diisopentadecanoylglycerol <-> CMP + Diisopentadecanoylphosphatidylglycerophosphate  (cytosol)
   Genes: 1590_._358_._peg_._2258

50. anteisopentadecanoyl-CDPdiacylglycerol:sn-glycerol-3-phosphate 3-phosphatidyltransferase, EC 2.7.8.5
   Glycerol-3-phosphate + CDP-1,2-dianteisopentadecanoylglycerol <-> CMP + Dianteisopentadecanoylphosphatidylglycerophosphate  (cytosol)
   Genes: 1590_._358_._peg_._2258

51. Phosphatidylglycerol synthase (n-C16:0), EC 2.7.8.5
   Glycerol-3-phosphate + CDP-1,2-dihexadecanoylglycerol <-> CMP + Phosphatidylglycerophosphate dihexadecanoyl  (cytosol)
   Genes: 1590_._358_._peg_._2258

52. Phosphatidylglycerol synthase (n-C18:1), EC 2.7.8.5
   Glycerol-3-phosphate + CDP-1,2-dioctadec-11-enoylglycerol <-> CMP + Phosphatidylglycerophosphate dioctadec-11-enoyl  (cytosol)
   Genes: 1590_._358_._peg_._2258

53. isohexadecanoyl-CDPdiacylglycerol:sn-glycerol-3-phosphate 3-phosphatidyltransferase, EC 2.7.8.5
   Glycerol-3-phosphate + CDP-1,2-diisohexadecanoylglycerol <-> CMP + Diisohexadecanoylphosphatidylglycerophosphate  (cytosol)
   Genes: 1590_._358_._peg_._2258

54. Phosphatidylglycerol synthase (n-C18:0), EC 2.7.8.5
   Glycerol-3-phosphate + CDP-1,2-dioctadecanoylglycerol <-> CMP + Phosphatidylglycerophosphate dioctadecanoyl  (cytosol)
   Genes: 1590_._358_._peg_._2258

55. Phosphatidylglycerol synthase (n-C14:1), EC 2.7.8.5
   Glycerol-3-phosphate + CDP-1,2-ditetradec-7-enoylglycerol <-> CMP + Phosphatidylglycerophosphate ditetradec-7-enoyl  (cytosol)
   Genes: 1590_._358_._peg_._2258

56. Phosphatidylglycerol synthase (n-C14:0), EC 2.7.8.5
   Glycerol-3-phosphate + CDP-1,2-ditetradecanoylglycerol <-> CMP + Phosphatidylglycerophosphate ditetradecanoyl  (cytosol)
   Genes: 1590_._358_._peg_._2258

57. isoheptadecanoyl-CDPdiacylglycerol:sn-glycerol-3-phosphate 3-phosphatidyltransferase, EC 2.7.8.5
   Glycerol-3-phosphate + CDP-1,2-diisoheptadecanoylglycerol <-> CMP + Diisoheptadecanoylphosphatidylglycerophosphate  (cytosol)
   Genes: 1590_._358_._peg_._2258

58. isoheptadecanoyl-Phosphatidylglycerophosphate phosphohydrolase, EC 3.1.3.27
   H2O + Diisoheptadecanoylphosphatidylglycerophosphate -> Phosphate + H+ + Diisoheptadecanoylphosphatidylglycerol  (cytosol)

59. isoheptadecanoyl-cardiolipin synthase
   2 Diisoheptadecanoylphosphatidylglycerol -> Glycerol + Isoheptadecanoylcardiolipin (B. subtilis)  (cytosol)

60. isotetradecanoyl-CDPdiacylglycerol:sn-glycerol-3-phosphate 3-phosphatidyltransferase, EC 2.7.8.5
   Glycerol-3-phosphate + CDP-1,2-diisotetradecanoylglycerol <-> CMP + Diisotetradecanoylphosphatidylglycerophosphate  (cytosol)
   Genes: 1590_._358_._peg_._2258

61. Phosphatidylglycerol synthase (n-C12:0), EC 2.7.8.5
   Glycerol-3-phosphate + CDP-1,2-didodecanoylglycerol <-> CMP + Phosphatidylglycerophosphate didodecanoyl  (cytosol)
   Genes: 1590_._358_._peg_._2258

62. Phosphatidylglycerol synthase (n-C16:1), EC 2.7.8.5
   Glycerol-3-phosphate + CDP-1,2-dihexadec-9-enoylglycerol <-> CMP + Phosphatidylglycerophosphate dihexadec-9-enoyl  (cytosol)
   Genes: 1590_._358_._peg_._2258

63. Lysophospholipase L2 (2-acylglycerophosphotidate, n-C18:0), EC 3.1.1.5
   2 H+ + Glycerol-3-phosphate + ocdca -> H2O + 2-octadecanoyl-sn-glycerol 3-phosphate  (cytosol)

64. Phospholipase A1 (phosphatidate, n-C18:0) (periplasm), EC 3.1.1.32
   H+ + ocdca + 2-octadecanoyl-sn-glycerol 3-phosphate -> H2O + 1,2-dioctadecanoyl-sn-glycerol 3-phosphate  (cytosol)

65. CDP-diacylglycerol synthetase (n-C18:0), EC 2.7.7.41
   CTP + 1,2-dioctadecanoyl-sn-glycerol 3-phosphate <-> PPi + H+ + CDP-1,2-dioctadecanoylglycerol  (cytosol)
   Genes: 1590_._358_._peg_._804

66. diacylglycerol kinase (n-C18:0), EC 2.7.1.107
   ADP + 1,2-dioctadecanoyl-sn-glycerol 3-phosphate -> ATP + 1,2-Diacyl-sn-glycerol dioctadecanoyl  (cytosol)

67. stearoyl-UDP-glucosyltransferase (monoglucosyl)
   UDP-glucose + 1,2-Diacyl-sn-glycerol dioctadecanoyl -> UDP + Monoglucosyl-1,2 distearoylglycerol  (cytosol)

68. stearoyl-UDP-glucosyltransferase (diglucosyl)
   UDP-glucose + Monoglucosyl-1,2 distearoylglycerol -> UDP + Diglucosyl-1,2 distearoylglycerol  (cytosol)

69. stearoyl-lipoteichoic acid synthesis (n=24), linked, unsubstituted, EC 2.7.8.12
   24 CDPglycerol + Diglucosyl-1,2 distearoylglycerol -> 24 CMP + 24 H+ + Stearoyllipoteichoic acid (n=24), linked, unsubstituted  (cytosol)

70. stearoyl-lipoteichoic acid synthesis (n=24), linked, glucose substituted, EC 2.4.1.52
   24 UDP-glucose + Stearoyllipoteichoic acid (n=24), linked, unsubstituted <-> 24 UDP + Stearoyllipoteichoic acid (n=24), linked, glucose substituted  (cytosol)
   Genes: 1590_._358_._peg_._3172 or 1590_._358_._peg_._79 or 1590_._358_._peg_._85 or 1590_._358_._peg_._86

71. stearoyl-lipoteichoic acid synthesis (n=24), unlinked, D-alanine substituted
   24 ATP + 24 D-Alanine + Stearoyllipoteichoic acid (n=24), linked, unsubstituted -> 24 PPi + 24 AMP + 48 H+ + Stearoyllipoteichoic acid (n=24), linked, D-alanine substituted  (cytosol)
   Genes: 1590_._358_._peg_._775

72. stearoyl-lipoteichoic acid synthesis (n=24), linked, N-acetylglucosamine substituted, EC 2.7.8.-
   24 UDP-N-acetylglucosamine + Stearoyllipoteichoic acid (n=24), linked, unsubstituted -> 24 UDP + Stearoyllipoteichoic acid (n=24), linked, N-acetyl-D-glucosamine  (cytosol)

73. isoheptadecanoyl-glycerol-3-phosphate O-acyltransferase, EC 2.3.1.15
   Glycerol-3-phosphate + fa11coa -> CoA + 1-isoheptadecanoyl-sn-glycerol 3-phosphate  (cytosol)

74. isoheptadecanoyl-1-acylglycerol-3-phosphate O-acyltransferase, EC 2.3.1.51
   fa11coa + 1-isoheptadecanoyl-sn-glycerol 3-phosphate -> CoA + H+ + 1,2-diisoheptadecanoyl-sn-glycerol 3-phosphate  (cytosol)

75. isoheptadecanoyl-phosphatidate cytidylyltransferase, EC 2.7.7.41
   CTP + 1,2-diisoheptadecanoyl-sn-glycerol 3-phosphate <-> PPi + H+ + CDP-1,2-diisoheptadecanoylglycerol  (cytosol)
   Genes: 1590_._358_._peg_._804

76. isoheptadecanoyl-CDPdiacylglycerol-serine O-phosphatidyltransferase, EC 2.7.8.8
   L-Serine + CDP-1,2-diisoheptadecanoylglycerol -> CMP + 2 H+ + Diisoheptadecanoylphosphatidylserine  (cytosol)

77. isoheptadecanoyl-phosphatidylserine decarboxylase, EC 4.1.1.65
   2 H+ + Diisoheptadecanoylphosphatidylserine -> CO2 + Diisoheptadecanoylphosphatidylethanolamine  (cytosol)

78. isoheptadecanoyl-Diacylglycerol kinase, EC 2.7.1.107
   ADP + 1,2-diisoheptadecanoyl-sn-glycerol 3-phosphate -> ATP + 1,2-Diisoheptadecanoyl-sn-glycerol  (cytosol)

79. isoheptadecanoyl-UDP-glucosyltransferase (monoglucosyl)
   UDP-glucose + 1,2-Diisoheptadecanoyl-sn-glycerol -> UDP + Monoglucosyl-1,2 diisoheptadecanoylglycerol  (cytosol)

80. isoheptadecanoyl-UDP-glucosyltransferase (diglucosyl)
   UDP-glucose + Monoglucosyl-1,2 diisoheptadecanoylglycerol -> UDP + Diglucosyl-1,2 diisoheptadecanoylglycerol  (cytosol)

81. isoheptadecanoyl-lipoteichoic acid synthesis (n=24), linked, unsubstituted, EC 2.7.8.12
   24 CDPglycerol + Diglucosyl-1,2 diisoheptadecanoylglycerol -> 24 CMP + 24 H+ + Isoheptadecanoyllipoteichoic acid (n=24), linked, unsubstituted  (cytosol)

82. isoheptadecanoyl-lipoteichoic acid synthesis (n=24), linked, glucose substituted, EC 2.4.1.52
   24 UDP-glucose + Isoheptadecanoyllipoteichoic acid (n=24), linked, unsubstituted <-> 24 UDP + Isoheptadecanoyllipoteichoic acid (n=24), linked, glucose substituted  (cytosol)
   Genes: 1590_._358_._peg_._3172 or 1590_._358_._peg_._79 or 1590_._358_._peg_._85 or 1590_._358_._peg_._86

83. isoheptadecanoyl-lipoteichoic acid synthesis (n=24), unlinked, D-alanine substituted
   24 ATP + 24 D-Alanine + Isoheptadecanoyllipoteichoic acid (n=24), linked, unsubstituted -> 24 PPi + 24 AMP + 48 H+ + Isoheptadecanoyllipoteichoic acid (n=24), linked, D-alanine substituted  (cytosol)
   Genes: 1590_._358_._peg_._775

84. isoheptadecanoyl-lipoteichoic acid synthesis (n=24), linked, N-acetylglucosamine substituted, EC 2.7.8.-
   24 UDP-N-acetylglucosamine + Isoheptadecanoyllipoteichoic acid (n=24), linked, unsubstituted -> 24 UDP + Isoheptadecanoyllipoteichoic acid (n=24), linked, N-acetyl-D-glucosamine  (cytosol)

85. anteisoheptadecanoyl-CDPdiacylglycerol-serine O-phosphatidyltransferase, EC 2.7.8.8
   L-Serine + CDP-1,2-dianteisoheptadecanoylglycerol -> CMP + 2 H+ + Dianteisoheptadecanoylphosphatidylserine  (cytosol)

86. anteisoheptadecanoyl-phosphatidylserine decarboxylase, EC 4.1.1.65
   2 H+ + Dianteisoheptadecanoylphosphatidylserine -> CO2 + Dianteisoheptadecanoylphosphatidylethanolamine  (cytosol)

87. anteisoheptadecanoyl-Diacylglycerol kinase, EC 2.7.1.107
   ADP + 1,2-dianteisoheptadecanoyl-sn-glycerol 3-phosphate -> ATP + 1,2-Dianteisoheptadecanoyl-sn-glycerol  (cytosol)

88. anteisoheptadecanoyl-UDP-glucosyltransferase (monoglucosyl)
   UDP-glucose + 1,2-Dianteisoheptadecanoyl-sn-glycerol -> UDP + Monoglucosyl-1,2 dianteisoheptadecanoylglycerol  (cytosol)

89. anteisoheptadecanoyl-UDP-glucosyltransferase (diglucosyl)
   UDP-glucose + Monoglucosyl-1,2 dianteisoheptadecanoylglycerol -> UDP + Diglucosyl-1,2 dianteisoheptadecanoylglycerol  (cytosol)

90. anteisoheptadecanoyl-lipoteichoic acid synthesis (n=24), linked, unsubstituted, EC 2.7.8.12
   24 CDPglycerol + Diglucosyl-1,2 dianteisoheptadecanoylglycerol -> 24 CMP + 24 H+ + Anteisoheptadecanoyllipoteichoic acid (n=24), linked, unsubstituted  (cytosol)

91. anteisoheptadecanoyl-lipoteichoic acid synthesis (n=24), linked, glucose substituted, EC 2.4.1.52
   24 UDP-glucose + Anteisoheptadecanoyllipoteichoic acid (n=24), linked, unsubstituted <-> 24 UDP + Anteisoheptadecanoyllipoteichoic acid (n=24), linked, glucose substituted  (cytosol)
   Genes: 1590_._358_._peg_._3172 or 1590_._358_._peg_._79 or 1590_._358_._peg_._85 or 1590_._358_._peg_._86

92. anteisoheptadecanoyl-lipoteichoic acid synthesis (n=24), unlinked, D-alanine substituted
   24 ATP + 24 D-Alanine + Anteisoheptadecanoyllipoteichoic acid (n=24), linked, unsubstituted -> 24 PPi + 24 AMP + 48 H+ + Anteisoheptadecanoyllipoteichoic acid (n=24), linked, D-alanine substituted  (cytosol)
   Genes: 1590_._358_._peg_._775

93. anteisoheptadecanoyl-lipoteichoic acid synthesis (n=24), linked, N-acetylglucosamine substituted, EC 2.7.8.-
   24 UDP-N-acetylglucosamine + Anteisoheptadecanoyllipoteichoic acid (n=24), linked, unsubstituted -> 24 UDP + Anteisoheptadecanoyllipoteichoic acid (n=24), linked, N-acetyl-D-glucosamine  (cytosol)

94. 12-methyl-tetra-decanoyl-ACP:[acyl-carrier-protein] transferase, EC 2.3.1.0
   CoA + 2 H+ + 12-methyl-tetra-decanoyl-ACP <-> fa4coa + ACP  (cytosol)
   Genes: 1590_._358_._peg_._2926

95. 12-methyl-tridecanoyl-ACP:[acyl-carrier-protein] transferase, EC 2.3.1.0
   CoA + 2 H+ + 12-methyl-tridecanoyl-ACP <-> fa1coa + ACP  (cytosol)
   Genes: 1590_._358_._peg_._2926

96. 15-methyl-hexa-decanoyl-ACP:[acyl-carrier-protein] transferase, EC 2.3.1.0
   CoA + 2 H+ + 15-methyl-hexa-decanoyl-ACP <-> fa11coa + ACP  (cytosol)
   Genes: 1590_._358_._peg_._2926

97. 14-methyl-pentadecanoyl-ACP:[acyl-carrier-protein] transferase, EC 2.3.1.0
   CoA + 2 H+ + 14-methyl-pentadecanoyl-ACP <-> fa6coa + ACP  (cytosol)
   Genes: 1590_._358_._peg_._2926

98. 3-methylbutanoyl-CoA:[acyl-carrier-protein] transferase, EC 2.3.1.0
   Isovaleryl-CoA + ACP <-> CoA + H+ + isovaleryl-ACP  (cytosol)
   Genes: 1590_._358_._peg_._2926

99. 3-methylbutanoyl-ACP:malonyl-[acyl-carrier-protein] C-acyltransferase (decarboxylating), EC 2.3.1.0
   Malonyl-acyl-carrierprotein- + isovaleryl-ACP -> CO2 + ACP + 5-methyl-3-oxo-hexanoyl-ACP  (cytosol)
   Genes: (1590_._358_._peg_._148 or 1590_._358_._peg_._2928) and 1590_._358_._peg_._2924

100. 5-methyl-3-oxo-hexanoyl-ACP:NADP+ oxidoreductase, EC 1.1.1.0
   NADPH + H+ + 5-methyl-3-oxo-hexanoyl-ACP -> NADP + 5-methyl-3-hydroxy-hexanoyl-ACP  (cytosol)

101. 5-methyl-3-hydroxy-hexanoyl-ACP hydro-lyase, EC 4.2.1.0
   5-methyl-3-hydroxy-hexanoyl-ACP -> H2O + 5-methyl-trans-hex-2-enoyl-ACP  (cytosol)

102. 5-methyl-trans-hex-2-enoyl-ACP:NAD+ oxidoreductase (A-specific), EC 1.3.1.0
   NADH + H+ + 5-methyl-trans-hex-2-enoyl-ACP -> NAD + 5-methyl-hexanoyl-ACP  (cytosol)
   Genes: 1590_._358_._peg_._2918

103. 5-methyl-hexanoyl-ACP:malonyl-[acyl-carrier-protein] C-acyltransferase (decarboxylating), EC 2.3.1.0
   Malonyl-acyl-carrierprotein- + 5-methyl-hexanoyl-ACP -> CO2 + ACP + 7-methyl-3-oxo-octanoyl-ACP  (cytosol)
   Genes: (1590_._358_._peg_._148 or 1590_._358_._peg_._2928) and 1590_._358_._peg_._2924

104. 7-methyl-3-oxo-octanoyl-ACP:NADP+ oxidoreductase, EC 1.1.1.0
   NADPH + H+ + 7-methyl-3-oxo-octanoyl-ACP -> NADP + 7-methyl-3-hydroxy-octanoyl-ACP  (cytosol)

105. 7-methyl-3-hydroxy-octanoyl-ACP hydro-lyase, EC 4.2.1.0
   7-methyl-3-hydroxy-octanoyl-ACP -> H2O + 7-methyl-trans-oct-2-enoyl-ACP  (cytosol)

106. 7-methyl-trans-oct-2-enoyl-ACP:NAD+ oxidoreductase (A-specific), EC 1.3.1.0
   NADH + H+ + 7-methyl-trans-oct-2-enoyl-ACP -> NAD + 7-methyl-octanoyl-ACP  (cytosol)
   Genes: 1590_._358_._peg_._2918

107. 7-methyl-octanoyl-ACP:malonyl-[acyl-carrier-protein] C-acyltransferase (decarboxylating), EC 2.3.1.0
   Malonyl-acyl-carrierprotein- + 7-methyl-octanoyl-ACP -> CO2 + ACP + 9-methyl-3-oxo-decanoyl-ACP  (cytosol)
   Genes: (1590_._358_._peg_._148 or 1590_._358_._peg_._2928) and 1590_._358_._peg_._2924

108. 9-methyl-3-oxo-decanoyl-ACP:NADP+ oxidoreductase, EC 1.1.1.0
   NADPH + H+ + 9-methyl-3-oxo-decanoyl-ACP -> NADP + 9-methyl-3-hydroxy-decanoyl-ACP  (cytosol)

109. 9-methyl-3-hydroxy-decanoyl-ACP hydro-lyase, EC 4.2.1.0
   9-methyl-3-hydroxy-decanoyl-ACP -> H2O + 9-methyl-trans-dec-2-enoyl-ACP  (cytosol)

110. 9-methyl-trans-dec-2-enoyl-ACP:NAD+ oxidoreductase (A-specific), EC 1.3.1.0
   NADH + H+ + 9-methyl-trans-dec-2-enoyl-ACP -> NAD + 9-methyl-decanoyl-ACP  (cytosol)
   Genes: 1590_._358_._peg_._2918

111. 9-methyl-decanoyl-ACP:malonyl-[acyl-carrier-protein] C-acyltransferase (decarboxylating), EC 2.3.1.0
   Malonyl-acyl-carrierprotein- + 9-methyl-decanoyl-ACP -> CO2 + ACP + 11-methyl-3-oxo-dodecanoyl-ACP  (cytosol)
   Genes: (1590_._358_._peg_._148 or 1590_._358_._peg_._2928) and 1590_._358_._peg_._2924

112. 11-methyl-3-oxo-dodecanoyl-ACP:NADP+ oxidoreductase, EC 1.1.1.0
   NADPH + H+ + 11-methyl-3-oxo-dodecanoyl-ACP -> NADP + 11-methyl-3-hydroxy-dodecanoyl-ACP  (cytosol)

113. 11-methyl-3-hydroxy-dodecanoyl-ACP hydro-lyase, EC 4.2.1.0
   11-methyl-3-hydroxy-dodecanoyl-ACP -> H2O + 11-methyl-trans-dodec-2-enoyl-ACP  (cytosol)

114. 11-methyl-trans-dodec-2-enoyl-ACP:NAD+ oxidoreductase (A-specific), EC 1.3.1.0
   NADH + H+ + 11-methyl-trans-dodec-2-enoyl-ACP -> NAD + 11-methyl-dodecanoyl-ACP  (cytosol)
   Genes: 1590_._358_._peg_._2918

115. 11-methyl-dodecanoyl-ACP:malonyl-[acyl-carrier-protein] C-acyltransferase (decarboxylating), EC 2.3.1.0
   Malonyl-acyl-carrierprotein- + 11-methyl-dodecanoyl-ACP -> CO2 + ACP + 13-methyl-3-oxo-tetra-decanoyl-ACP  (cytosol)
   Genes: (1590_._358_._peg_._148 or 1590_._358_._peg_._2928) and 1590_._358_._peg_._2924

116. 13-methyl-3-oxo-tetra-decanoyl-ACP:NADP+ oxidoreductase, EC 1.1.1.0
   NADPH + H+ + 13-methyl-3-oxo-tetra-decanoyl-ACP -> NADP + 13-methyl-3-hydroxy-tetra-decanoyl-ACP  (cytosol)

117. 13-methyl-3-hydroxy-tetra-decanoyl-ACP hydro-lyase, EC 4.2.1.0
   13-methyl-3-hydroxy-tetra-decanoyl-ACP -> H2O + 13-methyl-trans-tetra-dec-2-enoyl-ACP  (cytosol)

118. 13-methyl-trans-tetra-dec-2-enoyl-ACP:NAD+ oxidoreductase (A-specific), EC 1.3.1.0
   NADH + H+ + 13-methyl-trans-tetra-dec-2-enoyl-ACP -> NAD + 13-methyl-tetra-decanoyl-ACP  (cytosol)
   Genes: 1590_._358_._peg_._2918

119. 13-methyl-tetra-decanoyl-ACP:malonyl-[acyl-carrier-protein] C-acyltransferase (decarboxylating), EC 2.3.1.0
   Malonyl-acyl-carrierprotein- + 13-methyl-tetra-decanoyl-ACP -> CO2 + ACP + 15-methyl-3-oxo-hexa-decanoyl-ACP  (cytosol)
   Genes: (1590_._358_._peg_._148 or 1590_._358_._peg_._2928) and 1590_._358_._peg_._2924

120. 15-methyl-3-oxo-hexa-decanoyl-ACP:NADP+ oxidoreductase, EC 1.1.1.0
   NADPH + H+ + 15-methyl-3-oxo-hexa-decanoyl-ACP -> NADP + 15-methyl-3-hydroxy-hexa-decanoyl-ACP  (cytosol)

121. 15-methyl-3-hydroxy-hexa-decanoyl-ACP hydro-lyase, EC 4.2.1.0
   15-methyl-3-hydroxy-hexa-decanoyl-ACP -> H2O + 15-methyl-trans-hexa-dec-2-enoyl-ACP  (cytosol)

122. 15-methyl-trans-hexa-dec-2-enoyl-ACP:NAD+ oxidoreductase (A-specific), EC 1.3.1.0
   NADH + H+ + 15-methyl-trans-hexa-dec-2-enoyl-ACP -> NAD + 15-methyl-hexa-decanoyl-ACP  (cytosol)
   Genes: 1590_._358_._peg_._2918

123. 4-methyl-3-oxo-hexanoyl-ACP:NADP+ oxidoreductase, EC 1.1.1.0
   NADPH + H+ + 4-methyl-3-oxo-hexanoyl-ACP -> NADP + 4-methyl-3-hydroxy-hexanoyl-ACP  (cytosol)

124. 4-methyl-3-hydroxy-hexanoyl-ACP hydro-lyase, EC 4.2.1.0
   4-methyl-3-hydroxy-hexanoyl-ACP -> H2O + 4-methyl-trans-hex-2-enoyl-ACP  (cytosol)

125. 4-methyl-trans-hex-2-enoyl-ACP:NAD+ oxidoreductase (A-specific), EC 1.3.1.0
   NADH + H+ + 4-methyl-trans-hex-2-enoyl-ACP -> NAD + 4-methyl-hexanoyl-ACP  (cytosol)
   Genes: 1590_._358_._peg_._2918

126. 4-methyl-hexanoyl-ACP:malonyl-[acyl-carrier-protein] C-acyltransferase (decarboxylating), EC 2.3.1.0
   Malonyl-acyl-carrierprotein- + 4-methyl-hexanoyl-ACP -> CO2 + ACP + 6-methyl-3-oxo-octanoyl-ACP  (cytosol)
   Genes: (1590_._358_._peg_._148 or 1590_._358_._peg_._2928) and 1590_._358_._peg_._2924

127. 6-methyl-3-oxo-octanoyl-ACP:NADP+ oxidoreductase, EC 1.1.1.0
   NADPH + H+ + 6-methyl-3-oxo-octanoyl-ACP -> NADP + 6-methyl-3-hydroxy-octanoyl-ACP  (cytosol)

128. 6-methyl-3-hydroxy-octanoyl-ACP hydro-lyase, EC 4.2.1.0
   6-methyl-3-hydroxy-octanoyl-ACP -> H2O + 6-methyl-trans-oct-2-enoyl-ACP  (cytosol)

129. 6-methyl-trans-oct-2-enoyl-ACP:NAD+ oxidoreductase (A-specific), EC 1.3.1.0
   NADH + H+ + 6-methyl-trans-oct-2-enoyl-ACP -> NAD + 6-methyl-octanoyl-ACP  (cytosol)
   Genes: 1590_._358_._peg_._2918

130. 6-methyl-octanoyl-ACP:malonyl-[acyl-carrier-protein] C-acyltransferase (decarboxylating), EC 2.3.1.0
   Malonyl-acyl-carrierprotein- + 6-methyl-octanoyl-ACP -> CO2 + ACP + 8-methyl-3-oxo-decanoyl-ACP  (cytosol)
   Genes: (1590_._358_._peg_._148 or 1590_._358_._peg_._2928) and 1590_._358_._peg_._2924

131. 8-methyl-3-oxo-decanoyl-ACP:NADP+ oxidoreductase, EC 1.1.1.0
   NADPH + H+ + 8-methyl-3-oxo-decanoyl-ACP -> NADP + 8-methyl-3-hydroxy-decanoyl-ACP  (cytosol)

132. 8-methyl-3-hydroxy-decanoyl-ACP hydro-lyase, EC 4.2.1.0
   8-methyl-3-hydroxy-decanoyl-ACP -> H2O + 8-methyl-trans-dec-2-enoyl-ACP  (cytosol)

133. 8-methyl-trans-dec-2-enoyl-ACP:NAD+ oxidoreductase (A-specific), EC 1.3.1.0
   NADH + H+ + 8-methyl-trans-dec-2-enoyl-ACP -> NAD + 8-methyl-decanoyl-ACP  (cytosol)
   Genes: 1590_._358_._peg_._2918

134. 8-methyl-decanoyl-ACP:malonyl-[acyl-carrier-protein] C-acyltransferase (decarboxylating), EC 2.3.1.0
   Malonyl-acyl-carrierprotein- + 8-methyl-decanoyl-ACP -> CO2 + ACP + 10-methyl-3-oxo-dodecanoyl-ACP  (cytosol)
   Genes: (1590_._358_._peg_._148 or 1590_._358_._peg_._2928) and 1590_._358_._peg_._2924

135. 10-methyl-3-oxo-dodecanoyl-ACP:NADP+ oxidoreductase, EC 1.1.1.0
   NADPH + H+ + 10-methyl-3-oxo-dodecanoyl-ACP -> NADP + 10-methyl-3-hydroxy-dodecanoyl-ACP  (cytosol)

136. 10-methyl-3-hydroxy-dodecanoyl-ACP hydro-lyase, EC 4.2.1.0
   10-methyl-3-hydroxy-dodecanoyl-ACP -> H2O + 10-methyl-trans-dodec-2-enoyl-ACP  (cytosol)

137. 10-methyl-trans-dodec-2-enoyl-ACP:NAD+ oxidoreductase (A-specific), EC 1.3.1.0
   NADH + H+ + 10-methyl-trans-dodec-2-enoyl-ACP -> NAD + 10-methyl-dodecanoyl-ACP  (cytosol)
   Genes: 1590_._358_._peg_._2918

138. 10-methyl-dodecanoyl-ACP:malonyl-[acyl-carrier-protein] C-acyltransferase (decarboxylating), EC 2.3.1.0
   Malonyl-acyl-carrierprotein- + 10-methyl-dodecanoyl-ACP -> CO2 + ACP + 12-methyl-3-oxo-tetra-decanoyl-ACP  (cytosol)
   Genes: (1590_._358_._peg_._148 or 1590_._358_._peg_._2928) and 1590_._358_._peg_._2924

139. 12-methyl-3-oxo-tetra-decanoyl-ACP:NADP+ oxidoreductase, EC 1.1.1.0
   NADPH + H+ + 12-methyl-3-oxo-tetra-decanoyl-ACP -> NADP + 12-methyl-3-hydroxy-tetra-decanoyl-ACP  (cytosol)

140. 12-methyl-3-hydroxy-tetra-decanoyl-ACP hydro-lyase, EC 4.2.1.0
   12-methyl-3-hydroxy-tetra-decanoyl-ACP -> H2O + 12-methyl-trans-tetra-dec-2-enoyl-ACP  (cytosol)